A KEGG organism pathway
Organism: Escherichia coli O127:H6 E2348/69 (EPEC) (Prokaryotes > Bacteria > Enterobacteria > Escherichia)
Derived from the reference map by orthology, which does not show that the pathway is active here.

[Reactions]
- 2-Hydroxymuconate <=> gamma-Oxalocrotonate (R03966, EC 5.3.2.6). Catalysed by 4-oxalocrotonate tautomerase: pptA (E2348C_1598).
- Acetaldehyde => Acetyl-CoA. Acetaldehyde + CoA + NAD+ <=> Acetyl-CoA + NADH + H+ (R00228, EC 1.2.1.10). Catalysed by acetaldehyde dehydrogenase / alcohol dehydrogenase: adhE (E2348C_1367).
- 2-Hydroxy-5-methyl-cis,cis-muconate <=> 2-Oxo-5-methyl-cis-muconate (R05389, EC 5.3.2.6). Catalysed by 4-oxalocrotonate tautomerase: pptA.
- Phenol => 4-Hydroxybenzoate. 4-Hydroxybenzoate <=> Phenol + CO2 (R01238, EC 4.1.1.61). Catalysed by vanillate/4-hydroxybenzoate decarboxylase subunit C: E2348C_3008; flavin prenyltransferase: ubiX (E2348C_2451), E2348C_3009; vanillate/4-hydroxybenzoate decarboxylase subunit D: E2348C_3007.
- 1-Hydroxymethylnaphthalene => 1-Naphthaldehyde. 1-Hydroxymethylnaphthalene + NAD+ <=> 1-Naphthaldehyde + NADH + H+ (R06917, EC 1.1.1.1). Catalysed by S-(hydroxymethyl)glutathione dehydrogenase / alcohol dehydrogenase: frmA (E2348C_0303); acetaldehyde dehydrogenase / alcohol dehydrogenase: adhE; alcohol dehydrogenase, propanol-preferring: adhP (E2348C_1612); alcohol dehydrogenase: yiaY (E2348C_3839).
- (2-Naphthyl)methanol => 2-Naphthaldehyde. (2-Naphthyl)methanol + NAD+ <=> 2-Naphthaldehyde + NADH + H+ (R06927, EC 1.1.1.1). Catalysed by S-(hydroxymethyl)glutathione dehydrogenase / alcohol dehydrogenase: frmA; acetaldehyde dehydrogenase / alcohol dehydrogenase: adhE; alcohol dehydrogenase, propanol-preferring: adhP; alcohol dehydrogenase: yiaY.

This pathway is Degradation of aromatic compounds - Escherichia coli O127:H6 E2348/69 (EPEC).
KEGG pathway ecg01220
Class: Pathway map
